Transport, extracellular in Collinsella aerofaciens
Subsystem of Collinsella_aerofaciens_MODEL (pavan-kumar-s/community_modelling), a genome-scale metabolic model of Collinsella aerofaciens. It holds 18 reactions and 14 genes.
The model file names no subsystems; reactions are grouped by the subsystem or pathway that their identifiers have in BiGG, VMH, KEGG or MetaCyc, so a group may be only a fragment of its pathway.

1. Proton sodium antiport
   2 H+ [cytosol] + Na+ [extracellular space] <-> 2 H+ [extracellular space] + Na+ [cytosol]
   Genes: Collinsella_aerofaciens.CDS.73 or (Collinsella_aerofaciens.CDS.424 and Collinsella_aerofaciens.CDS.1452) or Collinsella_aerofaciens.CDS.423 or Collinsella_aerofaciens.CDS.36 or Collinsella_aerofaciens.CDS.1548 or Collinsella_aerofaciens.CDS.545 or Collinsella_aerofaciens.CDS.545

2. ethanol transport via diffusion (extracellular to periplasm)
   Ethanol [cytosol] -> Ethanol [extracellular space]

3. Cob(1)alamin transport via ABC system (periplasm), EC 3.6.3.33
   H2O [cytosol] + ATP [cytosol] + Cbl [extracellular space] -> ADP [cytosol] + Phosphate [cytosol] + H+ [cytosol] + Cbl [cytosol]
   Genes: Collinsella_aerofaciens.CDS.870 or Collinsella_aerofaciens.CDS.869 or Collinsella_aerofaciens.CDS.868

4. potassium irreversible transport via proton symporter, EC 2.A.37.-.-
   H+ [extracellular space] + K+ [extracellular space] <-> H+ [cytosol] + K+ [cytosol]
   Genes: Collinsella_aerofaciens.CDS.1283 and Collinsella_aerofaciens.CDS.1664

5. iron (II) transport via diffusion (extracellular to periplasm)
   Fe2+ [cytosol] <-> Fe2+ [extracellular space]
   Genes: Collinsella_aerofaciens.CDS.278 and Collinsella_aerofaciens.CDS.1454

6. Methanol diffusion
   Methanol [extracellular space] <-> Methanol [cytosol]

7. spermidine transport in via proton antiport
   Spermidine [cytosol] + H+ [extracellular space] <-> Spermidine [extracellular space] + H+ [cytosol]

8. GLUt2
   H+ [extracellular space] + L-Glutamate [extracellular space] <-> H+ [cytosol] + L-Glutamate [cytosol]

9. Biotin uptake
   H+ [extracellular space] + BIOT [extracellular space] <-> H+ [cytosol] + BIOT [cytosol]

10. L-glutamine reversible transport via proton symport
   H+ [extracellular space] + L-Glutamine [extracellular space] <-> H+ [cytosol] + L-Glutamine [cytosol]

11. L-alanine transport in via proton symport
   H+ [extracellular space] + L-Alanine [extracellular space] <-> L-Alanine [cytosol] + H+ [cytosol]

12. L-cysteine reversible transport via proton symport
   L-Cysteine [extracellular space] + H+ [extracellular space] <-> L-Cysteine [cytosol] + H+ [cytosol]

13. Thiamine transporter
   H+ [extracellular space] + Thiamin [extracellular space] <-> Thiamin [cytosol] + H+ [cytosol]

14. HISt2
   L-Histidine [extracellular space] + H+ [extracellular space] <-> H+ [cytosol] + L-Histidine [cytosol]

15. Pantothenate reversible transport via proton symport
   H+ [extracellular space] + PAN [extracellular space] <-> H+ [cytosol] + PAN [cytosol]

16. S-adenosylmethionine permease SAM3
   H+ [extracellular space] + S-Adenosyl-L-methionine [extracellular space] <-> H+ [cytosol] + S-Adenosyl-L-methionine [cytosol]

17. GABA-specific permease
   5-Aminolevulinate [extracellular space] + H+ [extracellular space] -> H+ [cytosol] + 5-Aminolevulinate [cytosol]

18. calcium transport in/out via proton antiporter, EC 2.A.19.-.-
   Ca2+ [extracellular space] + H+ [cytosol] -> Ca2+ [cytosol] + H+ [extracellular space]

Genes: Collinsella_aerofaciens.CDS.73, Collinsella_aerofaciens.CDS.424, Collinsella_aerofaciens.CDS.1452, Collinsella_aerofaciens.CDS.423, Collinsella_aerofaciens.CDS.36, Collinsella_aerofaciens.CDS.1548, Collinsella_aerofaciens.CDS.545, Collinsella_aerofaciens.CDS.870, Collinsella_aerofaciens.CDS.869, Collinsella_aerofaciens.CDS.868, Collinsella_aerofaciens.CDS.1283, Collinsella_aerofaciens.CDS.1664, Collinsella_aerofaciens.CDS.278, Collinsella_aerofaciens.CDS.1454